Methane metabolism in Helicobacter pylori 26695
Subsystem of 85962.8 (emmamglass/Bacterial_Pathogens_GENRE_Database), a genome-scale metabolic model of Helicobacter pylori 26695. It holds 5 reactions and 5 genes.
The model file names no subsystems; reactions are grouped by the subsystem or pathway that their identifiers have in BiGG, VMH, KEGG or MetaCyc, so a group may be only a fragment of its pathway.
Identifiers like hpy:HP0176 are KEGG genes, often of other species, which seem to stand in for this genome's matching genes.

1. Fructose-Bisphosphate Aldolase, Putative (rxn31335_c), EC 4.1.2.13
   Glyceraldehyde3-phosphate + Glycerone-phosphate <-> D-fructose-1,6-bisphosphate  (cytosol)
   Genes: hpy:HP0176

2. Fructose-1,6-Bisphosphatase, Putative / D-Fructose-1,6-Bisphosphate 1-Phosphohydrolase, Putative / Fbpase, Putative (rxn31218_c), EC 3.1.3.11
   H2O + D-fructose-1,6-bisphosphate <-> D-fructose-6-phosphate + Phosphate  (cytosol)
   Genes: hpy:HP1385

3. Formate dehydrogenase (NADP+) (rxn33750_c), EC 1.17.1.10, 1.2.1.43
   NADP + Formate -> NADPH + CO2  (cytosol)
   Genes: geb:GM18_3695

4. 5,10-methylenetetrahydromethanopterin:glycine hydroxymethyltransferase (rxn15964_c), EC 2.1.2.-, 2.1.2.1
   H4MPT + L-Serine <-> 5,10-Methylenetetrahydromethanopterin + H2O + Glycine  (cytosol)
   Genes: hpy:HP0183

5. Hydrogen:Coenzyme F420 Oxidoreductase (rxn06299_c), EC 1.12.98.1
   Coenzyme F420 + H+ + H2 <-> Reduced coenzyme F420  (cytosol)
   Genes: mvo:Mvol_0588

Genes: hpy:HP0176, hpy:HP1385, geb:GM18_3695, hpy:HP0183, mvo:Mvol_0588